Starch and sucrose metabolism in Clostridium sporogenes ATCC 15579
Subsystem of AGORA2 Clostridium sporogenes ATCC 15579, a genome-scale metabolic model of Clostridium sporogenes ATCC 15579, version 2.01. It holds 6 reactions and 6 genes.

1. 1,4-beta-D-Glucan glucohydrolase, EC 3.2.1.21
   cellobiose + H2O → 2 D-glucose  (cytosol)
   Genes: 6666666.58973.peg.2082

2. beta-glucosidase (methyl-alpha-D-glucoside), EC 3.2.1.21
   H2O + alpha-Methyl-D-glucoside ⇌ D-glucose + methanol  (cytosol)
   Genes: 6666666.58973.peg.2082

3. beta-glucosidase, EC 3.2.1.21
   H2O + beta-Methylglucoside ⇌ D-glucose + methanol  (cytosol)
   Genes: 6666666.58973.peg.2082

4. Alpha-Glucosidase, EC 3.2.1.20
   H2O + Maltose → 2 D-glucose  (cytosol)
   Genes: 6666666.58973.peg.3252

5. maltose-6-phosphate hydrolase, EC 3.2.1.122
   H2O + Maltose 6-phosphate → D-Glucose 6-phosphate + D-glucose  (cytosol)
   Genes: 6666666.58973.peg.616 or 6666666.58973.peg.629 or 6666666.58973.peg.601

6. trehalose-6-phosphate hydrolase, EC 3.2.1.93
   H2O + alpha,alpha-Trehalose 6-phosphate → D-Glucose 6-phosphate + D-glucose  (cytosol)
   Genes: 6666666.58973.peg.2913

Genes: 6666666.58973.peg.2082, 6666666.58973.peg.3252, 6666666.58973.peg.616, 6666666.58973.peg.629, 6666666.58973.peg.601, 6666666.58973.peg.2913